Path2Models BMID000000142629: Butirosin and neomycin biosynthesis
Organism: Lactococcus lactis subsp. lactis IO-1
1 reaction and 1 gene.
The model assigns no subsystems; reactions are grouped by the KEGG pathway of their KEGG reaction, so a group may be only a fragment of its pathway. Arrows are two-way because the pipeline did not curate directions.

reaction | equation | compartment | EC | gene rule | PMID
ATP:D-glucose 6-phosphotransferase | H(+) + beta-D-glucose 6-phosphate(2-) + ADP <=> ATP + D-glucopyranose | intracellular | 2.7.1.1, 2.7.1.2 | lilo_2014 | -